Tyrosine, Tryptophan, and Phenylalanine Metabolism in Hungatella hathewayi DSM 13479
Subsystem of Clostridium hathewayi DSM 13479 (cgj-tang/MAMBO_MCMC_run), a genome-scale metabolic model of Hungatella hathewayi DSM 13479. It holds 16 reactions and 24 genes.
The model file names no subsystems; reactions are grouped by the subsystem or pathway that their identifiers have in BiGG, VMH, KEGG or MetaCyc, so a group may be only a fragment of its pathway.

1. 3-deoxy-D-arabino-heptulosonate 7-phosphate synthetase (DDPA), EC 4.1.2.15
   D-Erythrose 4-phosphate + H2O + Phosphoenolpyruvate → 2-Dehydro-3-deoxy-D-arabino-heptonate 7-phosphate + phosphate  (cytosol)
   Genes: Unknown [g18] and (g.26553.CDS.5946 [g310] or g.26553.CDS.3851 [g311]) and Unknown [g18]

2. 3-dehydroquinate synthase (DHQS), EC 4.2.3.4
   2-Dehydro-3-deoxy-D-arabino-heptonate 7-phosphate → 3-Dehydroquinate + phosphate  (cytosol)
   Genes: g.26553.CDS.5430 [g334]

3. 3-dehydroquinate dehydratase, irreversible (DHQTi), EC 4.2.1.10
   3-Dehydroquinate → 3-Dehydroshikimate + H2O  (cytosol)
   Genes: g.26553.CDS.6040 [g335]

4. shikimate dehydrogenase (SHK3Dr), EC 1.1.1.25
   3-Dehydroshikimate + H+ + NADPH ⇌ NADP+ + Shikimate  (cytosol)
   Genes: g.26553.CDS.5653 [g859]

5. shikimate kinase (SHKK), EC 2.7.1.71
   ATP + Shikimate → ADP + H+ + Shikimate 5-phosphate  (cytosol)
   Genes: g.26553.CDS.3713 [g860]

6. 3-phosphoshikimate 1-carboxyvinyltransferase (PSCVT), EC 2.5.1.19
   Phosphoenolpyruvate + Shikimate 5-phosphate ⇌ 5-O-(1-Carboxyvinyl)-3-phosphoshikimate + phosphate  (cytosol)
   Genes: g.26553.CDS.4292 [g817]

7. chorismate synthase (CHORS), EC 4.2.3.5
   5-O-(1-Carboxyvinyl)-3-phosphoshikimate → chorismate + phosphate  (cytosol)
   Genes: g.26553.CDS.455 [g264]

8. anthranilate synthase (ANS), EC 4.1.3.27
   chorismate + L-glutamine → anthranilate + L-glutamate(1-) + H+ + pyruvate  (cytosol)
   Genes: g.26553.CDS.5558 [g156] and g.26553.CDS.5153 [g68]

9. anthranilate phosphoribosyltransferase (ANPRT), EC 2.4.2.18
   anthranilate + 5-Phospho-alpha-D-ribose 1-diphosphate → Diphosphate + N-(5-Phospho-D-ribosyl)anthranilate  (cytosol)
   Genes: g.26553.CDS.5404 [g155]

10. phenylalanine transaminase (PHETA1), EC 2.6.1.58
   2-Oxoglutarate + L-phenylalanine ⇌ L-glutamate(1-) + keto-phenylpyruvate  (cytosol)
   Genes: Unknown [g18] and (g.26553.CDS.2260 [g565] or g.26553.CDS.5619 [g566])

11. tyrosine transaminase (TYRTA), EC 2.6.1.5
   2-Oxoglutarate + L-tyrosine ⇌ 3-(4-hydroxyphenyl)pyruvate + L-glutamate(1-)  (cytosol)
   Genes: g.26553.CDS.6147 [g199] or g.26553.CDS.2620 [g198] or g.26553.CDS.3688 [g201] or g.26553.CDS.407 [g200] or ((g.26553.CDS.2260 [g565] or g.26553.CDS.5619 [g566]) and Unknown [g18])

12. indole-3-glycerol-phosphate synthase (IGPS), EC 4.1.1.48
   1-(2-Carboxyphenylamino)-1-deoxy-D-ribulose 5-phosphate + H+ → C-(3-Indolyl)-glycerol 3-phosphate + CO2 + H2O  (cytosol)
   Genes: g.26553.CDS.5801 [g580]

13. tryptophan synthase (indoleglycerol phosphate) (TRPS1), EC 4.2.1.20
   C-(3-Indolyl)-glycerol 3-phosphate + L-serine → Glyceraldehyde 3-phosphate + H2O + L-tryptophan  (cytosol)
   Genes: (g.26553.CDS.5477 [g912] or g.26553.CDS.4361 [g913]) and g.26553.CDS.6007 [g914]

14. prephenate dehydrogenase (PPND), EC 1.3.1.12
   NAD+ + Prephenate → 3-(4-hydroxyphenyl)pyruvate + CO2 + NADH  (cytosol)
   Genes: g.26553.CDS.4376 [g807]

15. PrephenateNADP+ oxidoreductase(decarboxylating) (PPND2), EC 1.3.1.13
   NADP+ + Prephenate → 3-(4-hydroxyphenyl)pyruvate + CO2 + NADPH  (cytosol)
   Genes: g.26553.CDS.4376 [g807]

16. prephenate dehydratase (PPNDH), EC 4.2.1.51
   H+ + Prephenate → CO2 + H2O + keto-phenylpyruvate  (cytosol)
   Genes: g.26553.CDS.670 [g808]

Genes: g.26553.CDS.5404, g.26553.CDS.5558, g.26553.CDS.5153, g.26553.CDS.455, Unknown, g.26553.CDS.5946, g.26553.CDS.3851, g.26553.CDS.5430, g.26553.CDS.6040, g.26553.CDS.5801, g.26553.CDS.2260, g.26553.CDS.5619, g.26553.CDS.4376, g.26553.CDS.670, g.26553.CDS.4292, g.26553.CDS.5653, g.26553.CDS.3713, g.26553.CDS.5477, g.26553.CDS.4361, g.26553.CDS.6007, g.26553.CDS.6147, g.26553.CDS.2620, g.26553.CDS.3688, g.26553.CDS.407